# Nucleotide metabolism - Salmonella bongori N268-08
KEGG pathway sbz01232
Organism: Salmonella bongori N268-08 (Prokaryotes > Bacteria > Enterobacteria > Salmonella)
Derived from the reference map by orthology, which does not show that the pathway is active here.
Class: Pathway map

Deoxyribonucleotide biosynthesis, ADP/GDP/CDP/UDP => dATP/dGTP/dCTP/dUTP (module M00053, complete in this genome):
Step 1: ADP => dADP. dADP + Thioredoxin disulfide + H2O <=> Thioredoxin + ADP (R02017, EC 1.17.4.1). Catalysed by ribonucleoside-diphosphate reductase alpha chain: A464_2394, A464_2830; ribonucleoside-diphosphate reductase beta chain: A464_2395, A464_2831.
Step 2: dADP <=> dATP. ATP + dADP <=> ADP + dATP (R01137, EC 2.7.4.6). Catalysed by nucleoside-diphosphate kinase: A464_2637.
Step 3: New starting compound: GDP => dGDP. dGDP + Thioredoxin disulfide + H2O <=> GDP + Thioredoxin (R02019, EC 1.17.4.1). Catalysed by ribonucleoside-diphosphate reductase alpha chain: A464_2394, A464_2830; ribonucleoside-diphosphate reductase beta chain: A464_2395, A464_2831.
Step 4: dGDP <=> dGTP. ATP + dGDP <=> ADP + dGTP (R01857, EC 2.7.4.6). Catalysed by nucleoside-diphosphate kinase: A464_2637.
Step 5: New starting compound: CDP => dCDP. dCDP + Thioredoxin disulfide + H2O <=> Thioredoxin + CDP (R02024, EC 1.17.4.1). Catalysed by ribonucleoside-diphosphate reductase alpha chain: A464_2394, A464_2830; ribonucleoside-diphosphate reductase beta chain: A464_2395, A464_2831.
Step 6: dCDP <=> dCTP. ATP + dCDP <=> ADP + dCTP (R02326, EC 2.7.4.6). Catalysed by nucleoside-diphosphate kinase: A464_2637.
Step 7: New starting compound: UDP <=> dUDP. dUDP + Thioredoxin disulfide + H2O <=> Thioredoxin + UDP (R02018, EC 1.17.4.1). Catalysed by ribonucleoside-diphosphate reductase alpha chain: A464_2394, A464_2830; ribonucleoside-diphosphate reductase beta chain: A464_2395, A464_2831.
Step 8: dUDP <=> dUTP. ATP + dUDP <=> ADP + dUTP (R02331, EC 2.7.4.6). Catalysed by nucleoside-diphosphate kinase: A464_2637.

Pyrimidine deoxyribonucleotide biosynthesis, UDP => dTTP (module M00938, complete in this genome):
Step 1: UDP <=> dUDP. Reaction R02018 (A464_2394, A464_2830, A464_2395, A464_2831), as in step 7 of module M00053.
Step 2: dUDP <=> dUTP. Reaction R02331 (A464_2637), as in step 8 of module M00053.
Step 3: dUTP => dUMP. dUTP + H2O <=> dUMP + Diphosphate (R02100, EC 3.6.1.23). Catalysed by dUTP diphosphatase: A464_3808.
Step 4: dUMP => dTMP. dUMP + 5,10-Methylenetetrahydrofolate <=> Dihydrofolate + dTMP (R02101, EC 2.1.1.45). Catalysed by thymidylate synthase: A464_3017.
Step 5: dTMP => dTDP. ATP + dTMP <=> ADP + dTDP (R02094, EC 2.7.4.9). Catalysed by dTMP kinase: A464_1134.
Step 6: dTDP <=> dTTP. ATP + dTDP <=> ADP + dTTP (R02093, EC 2.7.4.6). Catalysed by nucleoside-diphosphate kinase: A464_2637.

Guanine ribonucleotide biosynthesis, IMP => GDP,GTP (module M00050, complete in this genome):
Step 1: IMP => Xanthosine 5'-phosphate. IMP + NAD+ + H2O <=> Xanthosine 5'-phosphate + NADH + H+ (R01130, EC 1.1.1.205). Catalysed by IMP dehydrogenase: A464_2624.
Step 2: Xanthosine 5'-phosphate => GMP. ATP + Xanthosine 5'-phosphate + Ammonia <=> AMP + Diphosphate + GMP (R01230, EC 6.3.5.2). Catalysed by GMP synthase (glutamine-hydrolysing): A464_2566, A464_2623. Alternatively: ATP + Xanthosine 5'-phosphate + L-Glutamine + H2O <=> AMP + Diphosphate + GMP + L-Glutamate (R01231, EC 6.3.5.2). Catalysed by GMP synthase (glutamine-hydrolysing): A464_2566, A464_2623.
Step 3: GMP <=> GDP. ATP + GMP <=> ADP + GDP (R00332, EC 2.7.4.8). Catalysed by guanylate kinase: A464_3817.
Step 4: GDP <=> GTP. ATP + GDP <=> ADP + GTP (R00330, EC 2.7.4.6). Catalysed by nucleoside-diphosphate kinase: A464_2637.

Pyrimidine ribonucleotide biosynthesis, UMP => UDP/UTP,CDP/CTP (module M00052, complete in this genome):
Step 1: UMP <=> UDP. ATP + UMP <=> ADP + UDP (R00158, EC 2.7.4.22). Catalysed by uridylate kinase: A464_220.
Step 2: UDP <=> UTP. ATP + UDP <=> ADP + UTP (R00156, EC 2.7.4.6). Catalysed by nucleoside-diphosphate kinase: A464_2637.
Step 3: UTP => CTP. ATP + UTP + Ammonia <=> ADP + Orthophosphate + CTP (R00571, EC 6.3.4.2). Catalysed by CTP synthase: A464_2978. Alternatively: ATP + UTP + L-Glutamine + H2O <=> ADP + Orthophosphate + CTP + L-Glutamate (R00573, EC 6.3.4.2). Catalysed by CTP synthase: A464_2978.
Step 4: CTP <=> CDP. ATP + CDP <=> ADP + CTP (R00570, EC 2.7.4.6). Catalysed by nucleoside-diphosphate kinase: A464_2637.

Adenine ribonucleotide biosynthesis, IMP => ADP,ATP (module M00049, complete in this genome):
Step 1: IMP => N6-(1,2-Dicarboxyethyl)-AMP. GTP + IMP + L-Aspartate <=> GDP + Orthophosphate + N6-(1,2-Dicarboxyethyl)-AMP (R01135, EC 6.3.4.4). Catalysed by adenylosuccinate synthase: A464_4371.
Step 2: N6-(1,2-Dicarboxyethyl)-AMP => AMP. N6-(1,2-Dicarboxyethyl)-AMP <=> Fumarate + AMP (R01083, EC 4.3.2.2). Catalysed by adenylosuccinate lyase: A464_1168.
Step 3: AMP <=> ADP. ATP + AMP <=> 2 ADP (R00127, EC 2.7.4.3). Catalysed by adenylate kinase: A464_443.
Step 4: ADP <=> ATP. ATP + NDP <=> ADP + Nucleoside triphosphate (R00331, EC 2.7.4.6). Catalysed by nucleoside-diphosphate kinase: A464_2637.

Adenine ribonucleotide degradation, AMP => Urate (module M00958, partly present):
Step 1: AMP => IMP. Reaction R00181. No gene is listed for this step.
Step 2: IMP => Inosine. IMP + H2O <=> Inosine + Orthophosphate (R01126, EC 3.1.3.5, 3.1.3.-). Catalysed by 5'-nucleotidase: A464_640; 5'/3'-nucleotidase: A464_2946; 5'-nucleotidase / UDP-sugar diphosphatase: A464_449; GMP/IMP 5'-nucleotidase: A464_3573.
Step 3: From the substrate of step 1: AMP => Adenosine. AMP + H2O <=> Adenosine + Orthophosphate (R00183, EC 3.1.3.5). Catalysed by 5'-nucleotidase: A464_640; 5'/3'-nucleotidase: A464_2946; 5'-nucleotidase / UDP-sugar diphosphatase: A464_449.
Step 4: Adenosine => Inosine. Adenosine + H2O <=> Inosine + Ammonia (R01560, EC 3.5.4.4). Catalysed by adenosine deaminase: A464_1480; purine-nucleoside/S-methyl-5'-thioadenosine phosphorylase / adenosine deaminase: A464_2715.
Step 5: Inosine <=> Hypoxanthine. Inosine + Orthophosphate <=> Hypoxanthine + alpha-D-Ribose 1-phosphate (R01863, EC 2.4.2.1). Catalysed by purine-nucleoside phosphorylase: A464_4617; purine-nucleoside/S-methyl-5'-thioadenosine phosphorylase / adenosine deaminase: A464_2715; purine/pyrimidine-nucleoside phosphorylase: A464_348.
Step 6: Hypoxanthine => Xanthine. Reaction R01768 or R01769. No gene is listed for this step.
Step 7: Xanthine => Urate. Reaction R02103 or R02107. No gene is listed for this step.

Guanine ribonucleotide degradation, GMP => Urate (module M00959, partly present):
Step 1: GMP => Guanosine. GMP + H2O <=> Guanosine + Orthophosphate (R01227, EC 3.1.3.5, 3.1.3.-). Catalysed by 5'-nucleotidase: A464_640; 5'/3'-nucleotidase: A464_2946; 5'-nucleotidase / UDP-sugar diphosphatase: A464_449; GMP/IMP 5'-nucleotidase: A464_3573.
Step 2: Guanosine <=> Guanine. Guanosine + Orthophosphate <=> Guanine + alpha-D-Ribose 1-phosphate (R02147, EC 2.4.2.1). Catalysed by purine-nucleoside phosphorylase: A464_4617; purine-nucleoside/S-methyl-5'-thioadenosine phosphorylase / adenosine deaminase: A464_2715; purine/pyrimidine-nucleoside phosphorylase: A464_348.
Step 3: Guanine => Xanthine. Reaction R01676. No gene is listed for this step.
Step 4: Xanthine => Urate. Reaction R02103 or R02107. No gene is listed for this step.

Further reactions:
AMP => Adenine. AMP + H2O <=> Adenine + D-Ribose 5-phosphate (R00182, EC 3.2.2.4). Catalysed by AMP nucleosidase: A464_2168; pyrimidine/purine-5'-nucleotide nucleosidase: A464_2994.
Adenine <=> AMP. AMP + Diphosphate <=> Adenine + 5-Phospho-alpha-D-ribose 1-diphosphate (R00190, EC 2.4.2.7). Catalysed by adenine phosphoribosyltransferase: A464_437.
Hypoxanthine => IMP. IMP + Diphosphate <=> Hypoxanthine + 5-Phospho-alpha-D-ribose 1-diphosphate (R01132, EC 2.4.2.8). Catalysed by hypoxanthine phosphoribosyltransferase: A464_171.
GMP => IMP. IMP + Ammonia + NADP+ <=> GMP + NADPH + H+ (R01134, EC 1.7.1.7). Catalysed by GMP reductase: A464_138.
dGTP => Deoxyguanosine. dGTP + H2O <=> Deoxyguanosine + Triphosphate (R01856, EC 3.1.5.1). Catalysed by dGTPase: A464_209.
dGMP => Deoxyguanosine. dGMP + H2O <=> Deoxyguanosine + Orthophosphate (R01968, EC 3.1.3.5, 3.1.3.89). Catalysed by 5'-nucleotidase: A464_640; 5'/3'-nucleotidase: A464_2946; 5'-deoxynucleotidase: A464_2447; 5'-nucleotidase / UDP-sugar diphosphatase: A464_449.
Deoxyguanosine <=> Guanine. Deoxyguanosine + Orthophosphate <=> Guanine + 2-Deoxy-D-ribose 1-phosphate (R01969, EC 2.4.2.1). Catalysed by purine-nucleoside phosphorylase: A464_4617.
Guanine => GMP. GMP + Diphosphate <=> Guanine + 5-Phospho-alpha-D-ribose 1-diphosphate (R01229, EC 2.4.2.22, 2.4.2.8). Catalysed by hypoxanthine phosphoribosyltransferase: A464_171; xanthine phosphoribosyltransferase: A464_275.
dGMP <=> dGDP. ATP + dGMP <=> ADP + dGDP (R02090, EC 2.7.4.8). Catalysed by guanylate kinase: A464_3817.
CMP => Cytosine. CMP + H2O <=> Cytosine + D-Ribose 5-phosphate (R00510, EC 3.2.2.10). Catalysed by pyrimidine/purine-5'-nucleotide nucleosidase: A464_2994.
Cytosine => Uracil. Cytosine + H2O <=> Uracil + Ammonia (R00974, EC 3.5.4.1). Catalysed by cytosine/creatinine deaminase: A464_3421.
Uracil => UMP. UMP + Diphosphate <=> Uracil + 5-Phospho-alpha-D-ribose 1-diphosphate (R00966, EC 2.4.2.9). Catalysed by uracil phosphoribosyltransferase: A464_2613.
UMP => Uridine. UMP + H2O <=> Uridine + Orthophosphate (R00963, EC 3.1.3.5, 3.1.3.-). Catalysed by 5'-nucleotidase: A464_640; 5'/3'-nucleotidase: A464_2946; pyrimidine 5'-nucleotidase: A464_4606; 5'-nucleotidase / UDP-sugar diphosphatase: A464_449.
Uridine => UMP. ATP + Uridine <=> ADP + UMP (R00964, EC 2.7.1.48). Catalysed by uridine kinase: A464_2249.
UMP => Uracil. UMP + H2O <=> Uracil + D-Ribose 5-phosphate (R12955, EC 3.2.2.10). Catalysed by pyrimidine/purine-5'-nucleotide nucleosidase: A464_2994.
Uridine => UMP. GTP + Uridine <=> GDP + UMP (R00968, EC 2.7.1.48). Catalysed by uridine kinase: A464_2249.
Uridine => Uracil. Uridine + H2O <=> Uracil + D-Ribose (R01080, EC 3.2.2.3, 3.2.2.8). Catalysed by pyrimidine-specific ribonucleoside hydrolase: A464_627.
Uridine <=> Uracil. Uridine + Orthophosphate <=> Uracil + alpha-D-Ribose 1-phosphate (R01876, EC 2.4.2.2, 2.4.2.3). Catalysed by uridine phosphorylase: A464_3970, A464_4023; purine/pyrimidine-nucleoside phosphorylase: A464_348.
CMP => Cytidine. CMP + H2O <=> Cytidine + Orthophosphate (R00511, EC 3.1.3.5, 3.1.3.-). Catalysed by 5'-nucleotidase: A464_640; 5'/3'-nucleotidase: A464_2946; pyrimidine 5'-nucleotidase: A464_4606; 5'-nucleotidase / UDP-sugar diphosphatase: A464_449.
Cytidine => CMP. ATP + Cytidine <=> ADP + CMP (R00513, EC 2.7.1.48). Catalysed by uridine kinase: A464_2249.
CMP <=> CDP. ATP + CMP <=> ADP + CDP (R00512, EC 2.7.4.25). Catalysed by CMP/dCMP kinase: A464_907.
Cytidine => CMP. GTP + Cytidine <=> GDP + CMP (R00517, EC 2.7.1.48). Catalysed by uridine kinase: A464_2249.
Cytidine => Uridine. Cytidine + H2O <=> Uridine + Ammonia (R01878, EC 3.5.4.5). Catalysed by cytidine deaminase: A464_2307.
Cytidine => Cytosine. Cytidine + H2O <=> Cytosine + D-Ribose (R02137, EC 3.2.2.8). Catalysed by pyrimidine-specific ribonucleoside hydrolase: A464_627.
Cytidine <=> Cytosine. Cytidine + Orthophosphate <=> Cytosine + alpha-D-Ribose 1-phosphate (R02296, EC 2.4.2.2). Catalysed by purine/pyrimidine-nucleoside phosphorylase: A464_348.
dCTP => dCMP. dCTP + H2O <=> dCMP + Diphosphate (R01668, EC 3.6.1.65). Catalysed by (d)CTP diphosphatase: A464_1256.
dUMP => dUDP. ATP + dUMP <=> ADP + dUDP (R02098, EC 2.7.4.9). Catalysed by dTMP kinase: A464_1134.
dUMP => Deoxyuridine. dUMP + H2O <=> Deoxyuridine + Orthophosphate (R02102, EC 3.1.3.5, 3.1.3.89, 3.1.3.-). Catalysed by 5'-nucleotidase: A464_640; 5'/3'-nucleotidase: A464_2946; 5'-deoxynucleotidase: A464_2447; pyrimidine 5'-nucleotidase: A464_4606; 5'-nucleotidase / UDP-sugar diphosphatase: A464_449.
Deoxyuridine => dUMP. ATP + Deoxyuridine <=> ADP + dUMP (R02099, EC 2.7.1.21). Catalysed by thymidine kinase: A464_1848.
dCMP => Deoxycytidine. dCMP + H2O <=> Deoxycytidine + Orthophosphate (R01664, EC 3.1.3.5, 3.1.3.89, 3.1.3.-). Catalysed by 5'-nucleotidase: A464_640; 5'/3'-nucleotidase: A464_2946; 5'-deoxynucleotidase: A464_2447; pyrimidine 5'-nucleotidase: A464_4606; 5'-nucleotidase / UDP-sugar diphosphatase: A464_449.
dCMP <=> dCDP. ATP + dCMP <=> ADP + dCDP (R01665, EC 2.7.4.25). Catalysed by CMP/dCMP kinase: A464_907.
Deoxycytidine => Deoxyuridine. Deoxycytidine + H2O <=> Deoxyuridine + Ammonia (R02485, EC 3.5.4.5). Catalysed by cytidine deaminase: A464_2307.
dCTP => dUTP. dCTP + H2O <=> dUTP + Ammonia (R02325, EC 3.5.4.13). Catalysed by dCTP deaminase: A464_2248.
dTMP => Thymidine. dTMP + H2O <=> Thymidine + Orthophosphate (R01569, EC 3.1.3.5, 3.1.3.89, 3.1.3.-). Catalysed by 5'-nucleotidase: A464_640; 5'/3'-nucleotidase: A464_2946; 5'-deoxynucleotidase: A464_2447; pyrimidine 5'-nucleotidase: A464_4606; 5'-nucleotidase / UDP-sugar diphosphatase: A464_449.
Thymidine => dTMP. ATP + Thymidine <=> ADP + dTMP (R01567, EC 2.7.1.21). Catalysed by thymidine kinase: A464_1848.
dTMP => Thymine. dTMP + H2O <=> Thymine + 2-Deoxy-D-ribose 1-phosphate (R12956, EC 3.2.2.10). Catalysed by pyrimidine/purine-5'-nucleotide nucleosidase: A464_2994.
Thymidine <=> Thymine. Thymidine + Orthophosphate <=> Thymine + 2-Deoxy-D-ribose 1-phosphate (R01570, EC 2.4.2.2, 2.4.2.4). Catalysed by thymidine phosphorylase: A464_4615; purine/pyrimidine-nucleoside phosphorylase: A464_348.
dTTP => dTMP. dTTP + H2O <=> dTMP + Diphosphate (R11323, EC 3.6.1.9, 3.6.1.-). Catalysed by nucleoside triphosphate diphosphatase: A464_2979; nucleoside triphosphate pyrophosphatase: A464_3450.
Inosine <=> IMP. ATP + Inosine <=> ADP + IMP (R01131, EC 2.7.1.73). Catalysed by inosine kinase: A464_446.
Adenosine <=> Adenine. Adenosine + Orthophosphate <=> Adenine + alpha-D-Ribose 1-phosphate (R01561, EC 2.4.2.1). Catalysed by purine-nucleoside phosphorylase: A464_4617; purine-nucleoside/S-methyl-5'-thioadenosine phosphorylase / adenosine deaminase: A464_2715; purine/pyrimidine-nucleoside phosphorylase: A464_348.
Xanthine => Xanthosine 5'-phosphate. Xanthosine 5'-phosphate + Diphosphate <=> Xanthine + 5-Phospho-alpha-D-ribose 1-diphosphate (R02142, EC 2.4.2.22, 2.4.2.8). Catalysed by hypoxanthine phosphoribosyltransferase: A464_171; xanthine phosphoribosyltransferase: A464_275.
Xanthosine 5'-phosphate => Xanthosine. Xanthosine 5'-phosphate + H2O <=> Xanthosine + Orthophosphate (R02719, EC 3.1.3.5). Catalysed by 5'-nucleotidase: A464_640; 5'/3'-nucleotidase: A464_2946; 5'-nucleotidase / UDP-sugar diphosphatase: A464_449.
Xanthosine <=> Xanthine. Xanthosine + Orthophosphate <=> Xanthine + alpha-D-Ribose 1-phosphate (R02297, EC 2.4.2.1). Catalysed by purine-nucleoside phosphorylase: A464_4617; purine/pyrimidine-nucleoside phosphorylase: A464_348.
ATP => AMP. ATP + H2O <=> AMP + Diphosphate (R00087, EC 3.6.1.9). Catalysed by nucleoside triphosphate diphosphatase: A464_2979.
ATP => dATP. ATP + Formate <=> dATP + CO2 + H2O (R11634, EC 1.1.98.6). Catalysed by ribonucleoside-triphosphate reductase (formate): A464_4441.
GTP => GMP. GTP + H2O <=> GMP + Diphosphate (R00426, EC 3.6.1.9). Catalysed by nucleoside triphosphate diphosphatase: A464_2979.
GTP => dGTP. GTP + Formate <=> dGTP + CO2 + H2O (R11633, EC 1.1.98.6). Catalysed by ribonucleoside-triphosphate reductase (formate): A464_4441.
UTP => UMP. UTP + H2O <=> UMP + Diphosphate (R00662, EC 3.6.1.9, 3.6.1.-). Catalysed by nucleoside triphosphate diphosphatase: A464_2979; nucleoside triphosphate pyrophosphatase: A464_3450; UTP pyrophosphatase: A464_3300.
UTP => dUTP. UTP + Formate <=> dUTP + CO2 + H2O (R11635, EC 1.1.98.6). Catalysed by ribonucleoside-triphosphate reductase (formate): A464_4441.
CTP => CMP. CTP + H2O <=> CMP + Diphosphate (R00515, EC 3.6.1.65, 3.6.1.9, 3.6.1.-). Catalysed by nucleoside triphosphate diphosphatase: A464_2979; nucleoside triphosphate pyrophosphatase: A464_3450; (d)CTP diphosphatase: A464_1256.
CTP => dCTP. CTP + Formate <=> dCTP + CO2 + H2O (R11636, EC 1.1.98.6). Catalysed by ribonucleoside-triphosphate reductase (formate): A464_4441.
Guanosine <=> GMP. ATP + Guanosine <=> ADP + GMP (R01228, EC 2.7.1.73). Catalysed by inosine kinase: A464_446.
XTP => Xanthosine 5'-phosphate. XTP + H2O <=> Xanthosine 5'-phosphate + Diphosphate (R02720, EC 3.6.1.66). Catalysed by XTP/dITP diphosphohydrolase: A464_3125.
dIDP <=> dITP. ATP + dIDP <=> ADP + dITP (R03530, EC 2.7.4.6). Catalysed by nucleoside-diphosphate kinase: A464_2637.
dITP => 2'-Deoxyinosine 5'-phosphate. dITP + H2O <=> 2'-Deoxyinosine 5'-phosphate + Diphosphate (R03531, EC 3.6.1.66). Catalysed by XTP/dITP diphosphohydrolase: A464_3125.
2'-Deoxyinosine 5'-phosphate => Deoxyinosine. 2'-Deoxyinosine 5'-phosphate + H2O <=> Deoxyinosine + Orthophosphate (R12958, EC 3.1.3.5, 3.1.3.89). Catalysed by 5'-nucleotidase: A464_640; 5'/3'-nucleotidase: A464_2946; 5'-deoxynucleotidase: A464_2447; 5'-nucleotidase / UDP-sugar diphosphatase: A464_449.
Deoxyinosine <=> Hypoxanthine. Deoxyinosine + Orthophosphate <=> Hypoxanthine + 2-Deoxy-D-ribose 1-phosphate (R02748, EC 2.4.2.1). Catalysed by purine-nucleoside phosphorylase: A464_4617.
XTP => XDP. XTP + H2O <=> XDP + Orthophosphate (R12589, EC 3.6.1.73). Catalysed by inosine/xanthosine triphosphatase: A464_4627.
ITP => IDP. ITP + H2O <=> IDP + Orthophosphate (R00719, EC 3.6.1.73). Catalysed by inosine/xanthosine triphosphatase: A464_4627.
IDP <=> ITP. ATP + IDP <=> ADP + ITP (R00722, EC 2.7.4.6). Catalysed by nucleoside-diphosphate kinase: A464_2637.
dAMP <=> dADP. ATP + dAMP <=> ADP + dADP (R01547, EC 2.7.4.3). Catalysed by adenylate kinase: A464_443.
dAMP => Deoxyadenosine. dAMP + H2O <=> Deoxyadenosine + Orthophosphate (R02088, EC 3.1.3.5, 3.1.3.89). Catalysed by 5'-nucleotidase: A464_640; 5'/3'-nucleotidase: A464_2946; 5'-deoxynucleotidase: A464_2447; 5'-nucleotidase / UDP-sugar diphosphatase: A464_449.
Deoxyadenosine => Deoxyinosine. Deoxyadenosine + H2O <=> Deoxyinosine + Ammonia (R02556, EC 3.5.4.4). Catalysed by adenosine deaminase: A464_1480.
Deoxyadenosine <=> Adenine. Deoxyadenosine + Orthophosphate <=> Adenine + 2-Deoxy-D-ribose 1-phosphate (R02557, EC 2.4.2.1). Catalysed by purine-nucleoside phosphorylase: A464_4617.

Modules complete in this genome:
Adenine ribonucleotide biosynthesis, IMP => ADP,ATP (M00049)
Guanine ribonucleotide biosynthesis, IMP => GDP,GTP (M00050)
Pyrimidine ribonucleotide biosynthesis, UMP => UDP/UTP,CDP/CTP (M00052)
Deoxyribonucleotide biosynthesis, ADP/GDP/CDP/UDP => dATP/dGTP/dCTP/dUTP (M00053)
Pyrimidine deoxyribonucleotide biosynthesis, UDP => dTTP (M00938)
